One subsystem of BP (cumbof/muODE), a genome-scale metabolic model of an organism or community that the file does not name: 4 reactions and 1 gene.

1. D-glucose-6-phosphate aldose-ketose-isomerase, EC 5.3.1.9
   D-glucose-6-phosphate <=> D-fructose-6-phosphate  (cytosol)
   Genes: ABXX02000001_1_379
   KEGG R00771; MetaNetX MNXR106678

2. beta-D-Glucose 6-phosphate ketol-isomerase, EC 5.3.1.9
   beta-D-Glucose 6-phosphate <=> D-fructose-6-phosphate  (cytosol)
   Genes: ABXX02000001_1_379

3. alpha-D-Glucose 6-phosphate ketol-isomerase, EC 5.3.1.9
   D-glucose-6-phosphate <=> beta-D-Glucose 6-phosphate  (cytosol)
   Genes: ABXX02000001_1_379

4. alpha-D-Glucose 6-phosphate ketol-isomerase, EC 5.3.1.9
   6-O-phosphonato-alpha-D-glucopyranose <=> 6-O-phosphonato-beta-D-fructofuranose  (cytosol)
   Genes: ABXX02000001_1_379

Subsystem: sucrose biosynthesis III